Vitamin B12 metabolism in Escherichia coli KTE78
Subsystem of AGORA2 Escherichia coli KTE78, a genome-scale metabolic model of Escherichia coli KTE78, version 2.01. It holds 22 reactions and 18 genes.

- adenosyl-cobyric acid + 1-Aminopropan-2-ol ⇌ Adenosyl cobinamide + H2O in the cytosol. adenosylcobinamide amidohydrolase (EC 3.5.1.90), encoded by WP_001308626.1.
- Adenosyl cobinamide + ATP → Adenosyl cobinamide phosphate + ADP + H+ in the cytosol. Adenosyl cobinamide kinase (EC 2.7.1.156), encoded by A1US_RS10360 or (WP_001589676.1 or A1US_RS19720).
- Adenosyl cobinamide phosphate + GTP + H+ → Adenosine-GDP-cobinamide + Diphosphate in the cytosol. Adenosyl cobinamide phosphate guanyltransferase (EC 2.7.1.156), encoded by 1182685.3.2494_35.peg.
- Adenosine-GDP-cobinamide + N1-(alpha-D-ribosyl)-5,6-dimethylbenzimidazole → Adenosylcobalamin + GMP + H+ in the cytosol. Adenosylcobalamin 5-phosphate synthase (EC 3.1.3.73), encoded by 1182685.3.2493_37.peg.
- ATP + Cob(I)alamin + H+ ⇌ Adenosylcobalamin + triphosphate(5-) in the cytosol. cob(I)alamin adenosyltransferase (EC 2.5.1.17), no gene assigned.
- ATP + Cobinamide + H+ ⇌ Adenosyl cobinamide + triphosphate(5-) in the cytosol. Cobinamide adenyltransferase (EC 2.5.1.17), encoded by A1US_RS13690 or A1US_RS16510.
- Adenosyl cobinamide + GTP → Adenosyl cobinamide phosphate + GDP + H+ in the cytosol. Adenosyl cobinamide kinase (GTP) (EC 2.7.1.156), encoded by A1US_RS10360 or (A1US_RS19720 or WP_001589676.1).
- adenosyl-cobyric acid + 1-Aminopropan-2-ol + ATP → Adenosyl cobinamide + ADP + H+ + phosphate in the cytosol. adenosylcobinamide-phosphate synthase (EC 6.3.1.10), encoded by 1182685.3.1650.peg.
- adenosyl-cobyric acid + D-1-Aminopropan-2-ol O-phosphate + ATP → Adenosyl cobinamide phosphate + ADP + H+ + phosphate in the cytosol. adenosylcobinamide-phosphate synthase (EC 6.3.1.10), encoded by 1182685.3.1650.peg.
- 2 Cob(I)alamin + H+ + NAD+ ⇌ 2 Cob(II)alamin + NADH in the cytosol. NADH cobIIalamin oxidoreductase (EC 1.16.1.4), encoded by A1US_RS10265.
- S-Adenosyl-L-methionine + cobalt-precorrin 4 → S-Adenosyl-L-homocysteine + cobalt-precorrin 5 + H+ in the cytosol. precorrin-4 C11-methyltransferase (EC 2.1.1.133), no gene assigned.
- S-Adenosyl-L-methionine + Precorrin 1 ⇌ S-Adenosyl-L-homocysteine + dihydrosirohydrochlorin in the cytosol. S adenosyl L methionine precorrin 1 C methyltransferase, encoded by A1US_RS03485.
- S-Adenosyl-L-methionine + Uroporphyrinogen III ⇌ S-Adenosyl-L-homocysteine + H+ + Precorrin 1 in the cytosol. S adenosyl L methionine uroporphyrinogen III C methyltransferase, encoded by A1US_RS03485.
- dihydrosirohydrochlorin + NAD+ → H+ + NADH + sirohydrochlorin in the cytosol. sirohydrochlorin dehydrogenase (NAD) (EC 1.3.1.76, 2.1.1.107), encoded by 1182685.3.3926_1_2.peg or 1182685.3.3926_1_2.peg.
- Fe2+ + sirohydrochlorin → 3 H+ + Siroheme in the cytosol. sirohydrochlorin ferrochelatase (EC 2.1.1.107, 1.3.1.76, 4.99.1.4), encoded by A1US_RS03485.
- S-Adenosyl-L-methionine + cobalt-precorrin 5 + H2O → Acetaldehyde + S-Adenosyl-L-homocysteine + cobalt-precorrin 6 + H+ in the cytosol. precorrin-5 C1-methyltransferase (EC 2.1.1.-), no gene assigned.
- 2 S-Adenosyl-L-methionine + Coproporphyrinogen III → 2 CO2 + 2 5-Deoxyadenosine + 2 L-methionine + Protoporphyrinogen IX in the cytosol. Oxygen Independent coproporphyrinogen-III oxidase (EC 1.3.99.22), encoded by A1US_RS00765.
- 3 Fumarate + Protoporphyrinogen IX → Protoporphyrin + 3 Succinate in the cytosol. protoporphyrinogen oxidase (anaerobic) (EC 1.3.3.4), encoded by A1US_RS00840.
- 2 Cob(II)yrinate a,c diamide + NADH → 2 Cob(I)yrinate a,c diamide + H+ + NAD+ in the cytosol. cob(II)yrinic acid a,c-diamide reductase (EC 1.16.8.1), no gene assigned.
- ATP + Cob(I)yrinate a,c diamide + H+ → Adenosyl cobyrinate diamide + triphosphate(5-) in the cytosol. cob(I)yrinic acid a,c-diamide adenosyltransferase (EC 2.5.1.17), encoded by 1182685.3.1192_31.peg or 1182685.3.1804_29.peg or 1182685.3.2511_30.peg.
- ATP + L-threonine → ADP + H+ + L-Threonine O-3-phosphate in the cytosol. L threonine kinase (EC 2.7.1.177), no gene assigned.
- N1-(5-Phospho-alpha-D-ribosyl)-5,6-dimethylbenzimidazole + H2O → phosphate + N1-(alpha-D-ribosyl)-5,6-dimethylbenzimidazole in the cytosol. alpha-ribazole 5-phosphate phosphatase (EC 3.1.3.-), encoded by A1US_RS16875.

Genes: 1182685.3.2494_35.peg, WP_001308626.1, 1182685.3.1650.peg, A1US_RS10360, WP_001589676.1, A1US_RS19720, 1182685.3.2493_37.peg, A1US_RS13690, A1US_RS16510, A1US_RS10265, A1US_RS00765, 1182685.3.1192_31.peg, 1182685.3.1804_29.peg, 1182685.3.2511_30.peg, A1US_RS03485, A1US_RS00840, A1US_RS16875, 1182685.3.3926_1_2.peg